One subsystem of AGORA2 Salmonella enterica subsp enterica serovar Agona str 06 O 05, a genome-scale metabolic model of Salmonella enterica subsp enterica serovar Agona str 06 O 05, version 2.01: 22 reactions and 24 genes.

- 2-oxoadipate(2-) + Coenzyme A + Nicotinamide adenine dinucleotide → Carbon dioxide + glutaryl-CoA(5-) + Nicotinamide adenine dinucleotide - reduced in the cytosol. 2-oxodipate:lipoamide 2-oxidoreductase(decarboxylating and acceptor-succinylating), encoded by WP_000972961.1.
- N2-Acetyl-L-aminoadipyl-delta-phosphate + Nicotinamide adenine dinucleotide phosphate - reduced → N2-Acetyl-L-aminoadipate semialdehyde + Nicotinamide adenine dinucleotide phosphate + hydrogenphosphate in the cytosol. Lysine biosynthesis AAA pathway 2/AcetylCoA to Lysine, encoded by SA06_RS10530 or WP_000799940.1 or WP_001289141.1.
- Water + Lysopine + Nicotinamide adenine dinucleotide phosphate ⇌ proton + L-lysine + Nicotinamide adenine dinucleotide phosphate - reduced + Pyruvate in the cytosol. N2-(D-1-carboxylethyl)-L-lysine:NADP+ oxidoreductase (L-lysine-forming), encoded by WP_000412193.1 or SA06_RS16135.
- L-lysine ⇌ (3S)-3,6-Diaminohexanoate in the cytosol. Lysine 2,3-aminomutase (EC 5.4.3.2), encoded by SA06_RS17825.
- proton + L-lysine → 1,5-Diaminopentane + Carbon dioxide in the cytosol. lysine decarboxylase (EC 4.1.1.18), encoded by (WP_000978690.1 or WP_001278580.1) or SA06_RS24695 or SA06_RS27965.
- 1,5-Diaminopentane + 2-Oxoglutarate → L-glutamate + Water + proton + Piperideine in the cytosol. Cadaverine aminotranferase, no gene assigned.
- 5-Aminopentanoate + 2-Oxoglutarate ⇌ L-glutamate + 5-Oxopentanoate in the cytosol. 5-aminopentanoate:2-oxoglutarate aminotransferase (EC 2.6.1.48), no gene assigned.
- 2-Oxoglutarate + N-Succinyl-LL-2,6-diaminoheptanedioate ⇌ L-glutamate + N-Succinyl-2-L-amino-6-oxoheptanedioate in the cytosol. succinyldiaminopimelate transaminase (EC 2.6.1.17), encoded by 1265642.3.1076_8.peg.
- Water + Nicotinamide adenine dinucleotide + 5-Oxopentanoate ⇌ Glutarate + 2 proton + Nicotinamide adenine dinucleotide - reduced in the cytosol. glutarate-semialdehyde:NAD+ oxidoreductase (EC 1.2.1.20), no gene assigned.
- ATP + Coenzyme A + Glutarate → ADP + glutaryl-CoA(5-) + hydrogenphosphate in the cytosol. glutaryl-CoA synthetase (EC 6.2.1.6), no gene assigned.
- 2 Water + Nicotinamide adenine dinucleotide + Piperideine → 5-Aminopentanoate + proton + Nicotinamide adenine dinucleotide - reduced in the cytosol. Piperideine dehydrogenase (EC 1.5.1), no gene assigned.
- L-lysine ⇌ D-lysine in the cytosol. Lysine racemase, encoded by SA06_RS20320 or SA06_RS25415.
- D-lysine ⇌ 2,5-Diaminohexanoate in the cytosol. D-2,6-Diaminohexanoic acid 5,6-aminomutase, encoded by WP_000045270.1.
- L-Aspartate 4-semialdehyde + Pyruvate ⇌ 4-hydroxy-tetrahydrodipicolinate + Water + proton in the cytosol. 4-hydroxy-tetrahydrodipicolinate synthase, encoded by 1265642.3.2444.peg.
- 4-hydroxy-tetrahydrodipicolinate + proton + Nicotinamide adenine dinucleotide - reduced ⇌ Water + Nicotinamide adenine dinucleotide + 2,3,4,5-Tetrahydrodipicolinate in the cytosol. 4-hydroxy-tetrahydrodipicolinate reductase, encoded by 1265642.3.338.peg.
- Water + Succinyl-CoA + 2,3,4,5-Tetrahydrodipicolinate → Coenzyme A + N-Succinyl-2-L-amino-6-oxoheptanedioate in the cytosol. tetrahydrodipicolinate succinylase (EC 2.3.1.117), encoded by 1265642.3.4667.peg.
- Water + N6-Acetyl-LL-2,6-diaminoheptanedioate ⇌ LL-2,6-Diaminoheptanedioate + Acetate in the cytosol. N-acetyl-L,L-diaminopimelate deacetylase (EC 3.5.1.47), encoded by 1265642.3.4024_17.peg.
- LL-2,6-Diaminoheptanedioate ⇌ meso-2,6-Diaminoheptanedioate in the cytosol. diaminopimelate epimerase (EC 5.1.1.7), encoded by WP_001160671.1 or SA06_RS25250.
- meso-2,6-Diaminoheptanedioate + proton → Carbon dioxide + L-lysine in the cytosol. diaminopimelate decarboxylase (EC 4.1.1.20), encoded by 1265642.3.3018_21.peg.
- S-Adenosyl-L-methionine + Peptidyl-L-lysine → Protein N6-Methyl-L-Lysine + S-Adenosyl-L-homocysteine in the cytosol. HMR 6975 (EC 2.1.1.43), encoded by SA06_RS12280.
- Protein N6-Methyl-L-Lysine + S-Adenosyl-L-methionine → Protein N6,N6-dimethyl-L-lysine + S-Adenosyl-L-homocysteine in the cytosol. S-Adenosyl-L-Methionine:Cytochrome-C-L-Lysine N6-Methyltransferase (EC 2.1.1.43), encoded by SA06_RS12280.
- Water + N-Succinyl-LL-2,6-diaminoheptanedioate → LL-2,6-Diaminoheptanedioate + Succinate in the cytosol. succinyl-diaminopimelate desuccinylase (EC 3.5.1.18), encoded by 1265642.3.2438.peg.

Subsystem: Lysine metabolism